Fructose and mannose metabolism in an organism or community that the file does not name
Subsystem of Model Exported from COBRA Toolbox (emilpaulitz/PCM), a genome-scale metabolic model of an organism or community that the file does not name. It holds 10 reactions and 27 genes.

1. D-glyceraldehyde-3-phosphate aldose-ketose-isomerase (R01015), EC 5.3.1.1
   Glyceraldehyde 3-phosphate <=> Dihydroxyacetone phosphate  (chloroplast)

2. D-fructose 1-phosphate D-glyceraldehyde-3-phosphate-lyase (R02568), EC 4.1.2.13
   D-Fructose 1-phosphate <=> 2 H+, proton + Dihydroxyacetone phosphate + D-Glyceraldehyde  (chloroplast)
   Genes: T459_01409 or T459_04259 or T459_06243 or T459_26752 or lcl_AYRZ02000001.1_prot_PHT93527.1_1409 or lcl_AYRZ02000002.1_prot_PHT89146.1_193 or lcl_AYRZ02000002.1_prot_PHT91130.1_2177 or lcl_AYRZ02000011.1_prot_PHT67265.1_86

3. ATP:D-fructose-6-phosphate 1-phosphotransferase (R00756), EC 2.7.1.11
   Adenosine 5-triphosphate + H+, proton + D-Fructose 6-phosphate => Adenosine 5-diphosphate + Fructose 1,6-bisphosphate  (chloroplast)
   Genes: T459_13747

4. ATP:D-fructose 6-phosphotransferase (R00760), EC 2.7.1.1, 2.7.1.4
   Adenosine 5-triphosphate + H+, proton + D-Fructose => Adenosine 5-diphosphate + D-Fructose 6-phosphate  (chloroplast)
   Genes: T459_06512

5. ATP:D-fructose-6-phosphate 2-phosphotransferase (R13202), EC 2.7.1.105
   Adenosine 5-triphosphate + H+, proton + D-Fructose 6-phosphate => Adenosine 5-diphosphate + beta-D-Fructose 2,6-bisphosphate  (chloroplast)
   Genes: Potri.014G145900 or Potri.005G037900 or Potri.001G279100 or Potri.009G073800
   Note: Evidence and GPR from Uniprot or BRENDA

6. ATP:L-fucose 1-phosphotransferase (R03161), EC 2.7.1.52
   Adenosine 5-triphosphate + H+, proton + L-Fucose => Adenosine 5-diphosphate + L-Fucose 1-phosphate  (chloroplast)
   Genes: Potri.002G174800 or Potri.014G101400
   Note: Evidence and GPR from Uniprot or BRENDA

7. GDP:D-mannose-1-phosphate guanylyltransferase (R00883), EC 2.7.7.22
   Guanosine diphosphate + H+, proton + D-Mannose 1-phosphate => Orthophosphate + GDP-mannose  (chloroplast)
   Genes: Potri.008G060100 or Potri.010G198800 or Potri.008G006700 or Potri.006G090300 or Potri.001G355600 or Potri.011G087200 or Potri.017G126100
   Note: Evidence and GPR from Uniprot or BRENDA

8. GDP-alpha-D-mannose 4,6-hydro-lyase (GDP-4-dehydro-alpha-D-rhamnose-forming); (R00888), EC 4.2.1.47
   GDP-mannose => H2O, water + GDP-4-dehydro-6-deoxy-D-mannose  (chloroplast)
   Genes: Potri.005G116200 or Potri.007G013900
   Note: Evidence and GPR from Uniprot or BRENDA

9. D-mannose-6-phosphate aldose-ketose-isomerase (R00772), EC 5.3.1.8
   2 H+, proton + D-Mannose 6-phosphate => D-Fructose 6-phosphate  (chloroplast)
   Genes: Potri.004G099100 or Potri.017G115500
   Note: Evidence and GPR from Uniprot or BRENDA

10. D-glucitol:NADP+ 1-oxidoreductase (R01787), EC 1.1.1.21
   NADP+ + D-Sorbitol => NADPH + H+, proton + alpha-D-Glucose  (chloroplast)
   Genes: unknown gene
   Note: Evidence and GPR from Uniprot or BRENDA